Peptidoglycan biosynthesis in Syntrophomonas wolfei subsp. wolfei str. Goettingen G311
Subsystem of KBase model GCF_000014725.1, a genome-scale metabolic model of Syntrophomonas wolfei subsp. wolfei str. Goettingen G311. It holds 7 reactions and 6 genes.
The model file names no subsystems; reactions are grouped by the subsystem or pathway that their identifiers have in BiGG, VMH, KEGG or MetaCyc, so a group may be only a fragment of its pathway.

reaction | equation | compartment | EC | gene rule | PMID
Undecaprenyl-diphosphate phosphohydrolase | H2O + Bactoprenyl diphosphate → Phosphate + 2 H+ + Undecaprenylphosphate | cytosol | 3.6.1.27 | SWOL_RS06505 | -
UDPMurAc(oyl-L-Ala-D-gamma-Glu-L-Lys-D-Ala-D-Ala):undecaprenyl-phosphate phospho-N-acetylmuramoyl-pentapeptide-transferase | Undecaprenylphosphate + UDPMurAc(oyl-L-Ala-D-gamma-Glu-L-Lys-D-Ala-D-Ala) ⇌ UMP + MurAc(oyl-L-Ala-D-gamma-Glu-L-Lys-D-Ala-D-Ala)-diphospho- undecaprenol | cytosol | 2.7.8.13 | SWOL_RS04155 and SWOL_RS03010 | -
UDP-N-acetylmuramoyl-L-alanyl-gamma-D-glutamyl-meso-2,6-diaminopimeloyl-D-alanyl-D-alanine:undecaprenyl-phosphate phospho-N-acetylmuramoyl-pentapeptide-transferase | Undecaprenylphosphate + UDP-N-acetylmuramoyl-L-alanyl-D-glutamyl-6-carboxy-L-lysyl-D-alanyl- D-alanine ⇌ UMP + Undecaprenyl-diphospho-N-acetylmuramoyl-L-alanyl-D-glutamyl-meso-2-6-diaminopimeloyl-D-alanyl-D-alanine | cytosol | 2.7.8.13 | SWOL_RS04155 and SWOL_RS03010 | -
UDP-N-acetyl-D-glucosamine:undecaprenyl-diphospho-N-acetylmuramoyl-L-alanyl-gamma-D-glutamyl-meso-2,6-diaminopimeloyl-D-alanyl-D-alanine 4-beta-N-acetylglucosaminlytransferase | UDP-N-acetylglucosamine + Undecaprenyl-diphospho-N-acetylmuramoyl-L-alanyl-D-glutamyl-meso-2-6-diaminopimeloyl-D-alanyl-D-alanine ⇌ UDP + Undecaprenyl-diphospho-N-acetylmuramoyl--N-acetylglucosamine-L-ala-D-glu-meso-2-6-diaminopimeloyl-D-ala-D-ala | cytosol | 2.4.1.227 | SWOL_RS04170 | -
Undecaprenyl-diphospho-N-acetylmuramoyl-(N-acetylglucosamine)- | ATP + NH3 + Undecaprenyl-diphospho-N-acetylmuramoyl--N-acetylglucosamine-L-ala-D-glu-meso-2-6-diaminopimeloyl-D-ala-D-ala → ADP + Phosphate + H+ + Undecaprenyl-diphospho-N-acetylmuramoyl-(N-acetylglucosamine)-L-alanyl-D-glutaminyl-meso-2,6-diaminopimeloyl-D-alanyl-D-alanine | cytosol | 6.3.1.2 | SWOL_RS05115 and SWOL_RS09245 | -
UDP-N-acetyl-D-glucosamine:N-acetyl-alpha-D-muramyl(oyl-L-Ala-gamma-D-Glu-L-Lys-D-Ala-D-Ala)-diphosphoundecaprenol 4-beta-N-acetylglucosaminlytransferase | UDP-N-acetylglucosamine + MurAc(oyl-L-Ala-D-gamma-Glu-L-Lys-D-Ala-D-Ala)-diphospho- undecaprenol ⇌ UDP + Undecaprenyl-diphospho-N-acetylmuramoyl-(N-acetylglucosamine)-L-alanyl-gamma-D-glutamyl-L-lysyl-D-alanyl-D-alanine | cytosol | 2.4.1.227 | SWOL_RS04170 | -
Undecaprenyl-diphospho-N-acetylmuramoyl-(N-acetylglucosamine)-L-alanyl-gamma-D-glutamyl-L-lysyl-D-alanyl-D-alanine:ammonia ligase (ADP-forming) | ATP + NH3 + Undecaprenyl-diphospho-N-acetylmuramoyl-(N-acetylglucosamine)-L-alanyl-gamma-D-glutamyl-L-lysyl-D-alanyl-D-alanine → ADP + Phosphate + H+ + Undecaprenyl-diphospho-N-acetylmuramoyl-(N-acetylglucosamine)-L-alanyl-D-isoglutaminyl-L-lysyl-D-alanyl-D-alanine | cytosol | 6.3.5.- | SWOL_RS05115 and SWOL_RS09245 | -